One subsystem of filtered-Reactions.tbl (DriesClose/Validation-PaRMMoSaHN), a genome-scale metabolic model of an organism or community that the file does not name: 9 reactions and 8 genes.

- H+ + 2 Pyruvate -> CO2 + ALCTT in the cytosol. pyruvate:pyruvate acetaldehydetransferase (decarboxylating) (EC 2.2.1.6, 4.1.3.18), encoded by (EABAIN_06315 or EABAIN_06475 or EABAIN_11345) and EABAIN_06480. KEGG R00006; MetaNetX MNXR106335.
- H+ + ALCTT -> CO2 + ACTN in the cytosol. 2-Acetolactate carboxy-lyase (EC 4.1.1.5), encoded by EABAIN_05925 or EABAIN_06495.
- ALCTT + TPP <-> Pyruvate + 2-Hydroxyethyl-ThPP in the cytosol. 2-Acetolactate pyruvate-lyase (carboxylating) (EC 2.2.1.6, 4.1.3.18), encoded by (EABAIN_06315 or EABAIN_06475 or EABAIN_11345) and EABAIN_06480. KEGG R03050; MetaNetX MNXR107912.
- H+ + Pyruvate + TPP -> CO2 + 2-Hydroxyethyl-ThPP in the cytosol. pyruvate:thiamin diphosphate acetaldehydetransferase (decarboxylating) (EC 2.2.1.6, 4.1.3.18), encoded by EABAIN_00235 and (EABAIN_00240 or EABAIN_06480) and (EABAIN_06315 or EABAIN_06475 or EABAIN_11345). KEGG R00014; MetaNetX MNXR102428.
- 2-Hydroxyethyl-ThPP + 2-Oxobutyrate <-> TPP + 2-Aceto-2-hydroxybutanoate in the cytosol. (S)-2-Aceto-2-hydroxybutanoate pyruvate-lyase (carboxylating) (EC 2.2.1.6, 4.1.3.18), encoded by (EABAIN_06315 or EABAIN_06475 or EABAIN_11345) and EABAIN_06480.
- TPP + (2S)-2-hydroxy-2-methyl-3-oxobutanoate <-> Pyruvate + 2-Hydroxyethyl-ThPP in the cytosol. (S)-2-Acetolactate pyruvate-lyase (carboxylating) (EC 2.2.1.6, 4.1.3.18), encoded by (EABAIN_06315 or EABAIN_06475 or EABAIN_11345) and EABAIN_06480.
- H+ + Pyruvate + 2-Oxobutyrate -> CO2 + 2-Aceto-2-hydroxybutanoate in the cytosol. pyruvate:2-oxobutanoate acetaldehydetransferase (decarboxylating) (EC 2.2.1.6, 4.1.3.18), encoded by (EABAIN_06315 or EABAIN_06475 or EABAIN_11345) and EABAIN_06480.
- H+ + 2 Pyruvate -> CO2 + (2S)-2-hydroxy-2-methyl-3-oxobutanoate in the cytosol. pyruvate:pyruvate acetaldehydetransferase (decarboxylating) (EC 2.2.1.6, 4.1.3.18), encoded by (EABAIN_06315 or EABAIN_06475 or EABAIN_11345) and EABAIN_06480.
- H+ + (2S)-2-hydroxy-2-methyl-3-oxobutanoate -> CO2 + (-)-acetoin in the cytosol. (S)-2-Hydroxy-2-methyl-3-oxobutanoate carboxy-lyase (EC 4.1.1.5), encoded by EABAIN_05925 or EABAIN_06495.

Subsystem: pyruvate fermentation to (R)-acetoin II